One subsystem of EMBL GEMs Syntrophus gentianae DSM 8423, a genome-scale metabolic model of Syntrophus gentianae DSM 8423: 3 reactions and 2 genes.
The model file names no subsystems; reactions are grouped by the subsystem or pathway that their identifiers have in BiGG, VMH, KEGG or MetaCyc, so a group may be only a fragment of its pathway.

1. B-ketoacyl synthetase (octadecanoate), EC 2.3.1.41
   Acetyl-CoA + 23 H+ + 8 Malonyl-CoA + 16 NADPH -> 8 CO2 + 9 CoA + 7 H2O + 16 NADP+ + Octadecanoate (n-C18:0)  (cytosol)
   Genes: WP_093884352.1 and WP_093884384.1

2. B-ketoacyl synthetase (n-C18:1)
   Acetyl-CoA + 22 H+ + 8 Malonyl-CoA + 15 NADPH -> 8 CO2 + 9 CoA + 7 H2O + 15 NADP+ + Octadecenoate (n-C18:1)  (cytosol)
   Genes: WP_093884352.1 and WP_093884384.1

3. B-ketoacyl synthetase (n-C16:1)
   Acetyl-CoA + 19 H+ + 7 Malonyl-CoA + 13 NADPH -> 7 CO2 + 8 CoA + 6 H2O + Hexadecenoate (n-C16:1) + 13 NADP+  (cytosol)
   Genes: WP_093884352.1 and WP_093884384.1

Genes: WP_093884352.1, WP_093884384.1

Subsystem: Fatty acid synthesis